model (SysBioChalmers/EnzymeConstrained_humanModels): Exchange/demand reactions (part 2 of 3)
Organism: Homo sapiens
800 reactions and 7 genes.

335. Exchange of 5-O-Phosphonato-Alpha-D-Ribofuranosyl Diphosphate
   PRPP [extracellular] ⇌ PRPP [boundary]

336. Exchange of [ (2R, 3S, 4R, 5R)-5- (2, 4-Dioxo-1, 2, 3, 4-Tetrahydropyrimidin-1-Yl)-3, 4-Dihydroxyoxolan-2-Yl]Methyl {[ (3R, 4S, 5S, 6R)-3, 4, 5-Trihydroxy-6- (Hydroxymethyl)Oxan-2-Yl Phosphonato]Oxy}Phosphonate
   UDP-glucose [extracellular] ⇌ UDP-glucose [boundary]

337. Exchange of CDP
   CDP [extracellular] ⇌ CDP [boundary]

338. Exchange of ({[ (2R, 3S, 5R)-3-Hydroxy-5- (5-Methyl-2, 4-Dioxo-1, 2, 3, 4-Tetrahydropyrimidin-1-Yl)Oxolan-2-Yl]Methyl Phosphonato}Oxy)Phosphonate
   dTDP [extracellular] ⇌ dTDP [boundary]

339. Exchange of L-3-Cyanoalanine
   L-3-cyanoalanine [extracellular] ⇌ L-3-cyanoalanine [boundary]

340. Exchange of Antichymotrypsin
   antichymotrypsin [extracellular] ⇌ antichymotrypsin [boundary]

341. Exchange of Antitrypsin
   antitrypsin [extracellular] ⇌ antitrypsin [boundary]

342. Exchange of Apoa1
   apoA1 [extracellular] ⇌ apoA1 [boundary]

343. Exchange of Haptoglobin
   haptoglobin [extracellular] ⇌ haptoglobin [boundary]

344. Exchange of Chitobiose
   chitobiose [extracellular] ⇌ chitobiose [boundary]

345. Exchange of Chenodeoxycholate
   Chenodeoxycholate [extracellular] ⇌ Chenodeoxycholate [boundary]

346. Exchange of Tauroursodeoxycholate
   tauroursodeoxycholate [extracellular] ⇌ tauroursodeoxycholate [boundary]

347. Exchange of Glycoursodeoxycholate
   glycoursodeoxycholate [extracellular] ⇌ glycoursodeoxycholate [boundary]

348. Chenodeoxycholic acid 3-sulfate exchange
   sulfochenodeoxycholate [extracellular] ⇌ sulfochenodeoxycholate [boundary]

349. Exchange of Glutathionyl-Leuc4
   glutathionyl-leukotriene C4 [extracellular] ⇌ glutathionyl-leukotriene C4 [boundary]

350. Exchange of S-Glutathionyl-2-4-Dinitrobenzene
   S-glutathionyl-2-4-dinitrobenzene [extracellular] ⇌ S-glutathionyl-2-4-dinitrobenzene [boundary]

351. Exchange of S-Glutathionyl-Ethacrynic-Acid
   S-glutathionyl-ethacrynic acid [extracellular] ⇌ S-glutathionyl-ethacrynic acid [boundary]

352. Exchange of Lithocholate
   lithocholate [extracellular] ⇌ lithocholate [boundary]

353. Ursodeoxycholic acid exchange
   ursodeoxycholate [extracellular] ⇌ ursodeoxycholate [boundary]

354. Exchange of 2-[ (4R)-4-[ (1S, 2S, 5R, 7R, 10R, 11S, 14R, 15R)-2, 15-Dimethyl-5- (Sulfonatooxy)Tetracyclo[8.7.0.0^{2, 7}.0^{11, 15}]Heptadecan-14-Yl]Pentanamido]Ethane-1-Sulfonate
   sulfotaurolithocholate [extracellular] ⇌ sulfotaurolithocholate [boundary]

355. Exchange of Reverse-Triiodthyronine
   reverse triiodthyronine [extracellular] ⇌ reverse triiodthyronine [boundary]

356. Exchange of Malonyl Coenzyme A
   malonyl-CoA [extracellular] ⇌ malonyl-CoA [boundary]

357. Exchange of Arachidyl Coenzyme A
   eicosanoyl-CoA [extracellular] ⇌ eicosanoyl-CoA [boundary]

358. Exchange of Coenzyme A
   CoA [extracellular] ⇌ CoA [boundary]

359. Exchange of 3-Oxodocosanoyl Coenzyme A
   3-oxodocosanoyl-CoA [extracellular] ⇌ 3-oxodocosanoyl-CoA [boundary]

360. Exchange of 2',3'-Cyclic UMP
   2,3-cyclic-UMP [extracellular] ⇌ 2,3-cyclic-UMP [boundary]

361. Exchange of 3'-UMP
   3-UMP [extracellular] ⇌ 3-UMP [boundary]

362. Exchange of N-Acylsphingosine
   ceramide pool [extracellular] ⇌ ceramide pool [boundary]

363. Exchange of Alloxan
   alloxan [extracellular] ⇌ alloxan [boundary]

364. Exchange of (5Z, 9E, 14Z)- (8Xi, 11R, 12S)-11, 12-Epoxy-8-Hydroxyicosa-5, 9, 14-Trienoate
   hepoxilin A3 [extracellular] ⇌ hepoxilin A3 [boundary]

365. Exchange of Docosenoic Acid (C22:1)
   cis-erucic acid [extracellular] ⇌ cis-erucic acid [boundary]

366. Exchange of Behenic Acid
   behenic acid [extracellular] ⇌ behenic acid [boundary]

367. Demand for Taurine
   taurine [cytosol] → taurine [boundary] Closed in the default model.

368. Demand for Phosphatidylethanolamine, Endoplasmatic Reticulum
   PE-LD pool [endoplasmic reticulum] → PE-LD pool [boundary] Closed in the default model.

369. Demand for Palmitoyl Coenzyme A
   palmitoyl-CoA [endoplasmic reticulum] → palmitoyl-CoA [boundary] Closed in the default model.

370. Exchange of Hydroxy Proline
   trans-4-hydroxy-L-proline [extracellular] ⇌ trans-4-hydroxy-L-proline [boundary]

371. Exchange of Carnosine
   carnosine [extracellular] ⇌ carnosine [boundary]

372. Exchange of Deoxycholic Acid
   3alpha,12alpha-dihydroxy-5beta-cholanate [extracellular] ⇌ 3alpha,12alpha-dihydroxy-5beta-cholanate [boundary]

373. Exchange of Taurodeoxycholic Acid
   taurodeoxycholate [extracellular] ⇌ taurodeoxycholate [boundary]

374. Exchange of FMN
   FMN [extracellular] ⇌ FMN [boundary]

375. Sink for 5(S)-HPETE
   5(S)-HPETE [cytosol] → 5(S)-HPETE [boundary] Closed in the default model.

376. Exchange of 5(S)-HPETE
   5(S)-HPETE [extracellular] ⇌ 5(S)-HPETE [boundary]

377. Demand for Trans-4-Hydroxy-L-Proline
   trans-4-hydroxy-L-proline [mitochondria] → trans-4-hydroxy-L-proline [boundary] Closed in the default model.

378. Demand for L-Cystine
   cystine [cytosol] → cystine [boundary] Closed in the default model.

379. Demand for Anthranilate
   anthranilate [cytosol] → anthranilate [boundary] Closed in the default model.

380. Demand for Folic Aicd
   folate [cytosol] → folate [boundary] Closed in the default model.

381. Demand for Nicotinamide
   nicotinamide [cytosol] → nicotinamide [boundary] Closed in the default model.

382. Demand for (R)-Pantothenate
   pantothenate [cytosol] → pantothenate [boundary] Closed in the default model.

383. Exchange of L-Kynurenine
   kynurenine [extracellular] ⇌ kynurenine [boundary]

384. Exchange of Quinolinic Acid
   quinolinate [extracellular] ⇌ quinolinate [boundary]

385. Exchange
   3-hydroxy-L-kynurenine [extracellular] ⇌ 3-hydroxy-L-kynurenine [boundary]

386. Exchange of O-Acetylcarnitine
   O-acetylcarnitine [extracellular] ⇌ O-acetylcarnitine [boundary]

387. Exchange of O-Propanoylcarnitine
   O-propanoylcarnitine [extracellular] ⇌ O-propanoylcarnitine [boundary]

388. Exchange of 6Z,9Z-Octadecadienoylcarnitine
   (6Z,9Z)-octadecadienoylcarnitine [extracellular] ⇌ (6Z,9Z)-octadecadienoylcarnitine [boundary]

389. Exchange of L-Oleoylcarnitine
   octadecenoylcarnitine(5) [extracellular] ⇌ octadecenoylcarnitine(5) [boundary]

390. Exchange of O-Octadecanoyl-R-Carnitine
   stearoylcarnitine [extracellular] ⇌ stearoylcarnitine [boundary]

391. Exchange of L-Palmitoylcarnitine
   L-palmitoylcarnitine [extracellular] ⇌ L-palmitoylcarnitine [boundary]

392. Exchange of Palmitoleoyl-Carnitine
   palmitoleoyl-carnitine [extracellular] ⇌ palmitoleoyl-carnitine [boundary]

393. Demand for  Ascorbic Acid
   ascorbate [cytosol] → ascorbate [boundary] Closed in the default model.

394. Exchange of 12-Hydroperoxyeicosa-5, 8, 10, 14-Tetraenoate
   12(S)-HPETE [extracellular] ⇌ 12(S)-HPETE [boundary]

395. Exchange of 15-Keto-Prostaglandin F2A
   15-Keto-Prostaglandin F2A [extracellular] ⇌ 15-Keto-Prostaglandin F2A [boundary]

396. Exchange of O-Arachidonoyl Ethanolamine
   O-Arachidonoyl Ethanolamine [extracellular] ⇌ O-Arachidonoyl Ethanolamine [boundary]

397. Exchange of N-Acetylmethionine
   N-acetylmethionine [extracellular] ⇌ N-acetylmethionine [boundary]

398. Exchange of 13(S)-HPODE
   13(S)-HPODE [extracellular] ⇌ 13(S)-HPODE [boundary]

399. Transport of 5Beta-Cholestane-3Alpha, 7Alpha, 12Alpha, 24S, 25-Pentol, ABC Transport
   5beta-cholestane-3alpha,7alpha,12alpha,24s,25-pentol [extracellular] ⇌ 5beta-cholestane-3alpha,7alpha,12alpha,24s,25-pentol [boundary]

400. Exchange of 15-Hydroxy- (8Z, 11Z, 13E)-Eicosatrienoate
   15(S)-HETrE [extracellular] ⇌ 15(S)-HETrE [boundary]

401. Exchange of C12:0-Ethanolamide, Didecanoyl Ethanolamide
   C12:0-Ethanolamide, Didecanoyl Ethanolamide [extracellular] ⇌ C12:0-Ethanolamide, Didecanoyl Ethanolamide [boundary]

402. Exchange of Dihomo-Gamma-Linolenoyl Ethanolamide
   Dihomo-Gamma-Linolenoyl Ethanolamide [extracellular] ⇌ Dihomo-Gamma-Linolenoyl Ethanolamide [boundary]

403. Exchange of Docosahexaenoyl Ethanolamide
   Docosahexaenoyl Ethanolamide [extracellular] ⇌ Docosahexaenoyl Ethanolamide [boundary]

404. Exchange of Docosatetraenoyl Ethanolamide (22:4, Delta 7, 10, 13, 16)
   Docosatetraenoyl Ethanolamide (22:4, Delta 7, 10, 13, 16) [extracellular] ⇌ Docosatetraenoyl Ethanolamide (22:4, Delta 7, 10, 13, 16) [boundary]

405. Exchange of Heptadecanoyl Thanolamide (C17:0)
   Heptadecanoyl Thanolamide (C17:0) [extracellular] ⇌ Heptadecanoyl Thanolamide (C17:0) [boundary]

406. Exchange of Hexadecenoyl Ethanolamide, C16:1-Ethanolamide (Delta 9)
   Hexadecenoyl Ethanolamide, C16:1-Ethanolamide (Delta 9) [extracellular] ⇌ Hexadecenoyl Ethanolamide, C16:1-Ethanolamide (Delta 9) [boundary]

407. Exchange of Homogentisate
   homogentisate [extracellular] ⇌ homogentisate [boundary]

408. Exchange of Linoleoyl Ethanolamide
   Linoleoyl Ethanolamide [extracellular] ⇌ Linoleoyl Ethanolamide [boundary]

409. Exchange of Oleoyl Ethanolamide
   Oleoyl Ethanolamide [extracellular] ⇌ Oleoyl Ethanolamide [boundary]

410. Exchange of 2-Linoleoylglycerophosphocholine
   2-Linoleoylglycerophosphocholine [extracellular] ⇌ 2-Linoleoylglycerophosphocholine [boundary]

411. Exchange of 2-Oleoylglycerophosphocholine
   2-Oleoylglycerophosphocholine [extracellular] ⇌ 2-Oleoylglycerophosphocholine [boundary]

412. Exchange of 2-Stearoylglycerophosphocholine
   2-Stearoylglycerophosphocholine [extracellular] ⇌ 2-Stearoylglycerophosphocholine [boundary]

413. Exchange of 1-Arachidonoyl-Glycero-3-Phosphocholine
   1-Arachidonoyl-Glycero-3-Phosphocholine [extracellular] ⇌ 1-Arachidonoyl-Glycero-3-Phosphocholine [boundary]

414. Exchange of 1-Docosahexaenoylglycerophosphocholine
   1-Docosahexaenoylglycerophosphocholine [extracellular] ⇌ 1-Docosahexaenoylglycerophosphocholine [boundary]

415. Exchange of 1-Eicosadienoylglycerophosphocholine (Delta 11, 14)
   1-Eicosadienoylglycerophosphocholine (Delta 11,14) [extracellular] ⇌ 1-Eicosadienoylglycerophosphocholine (Delta 11,14) [boundary]

416. Exchange of 1-Eicosatrienoylglycerophosphocholine (Delta 11, 14, 17)
   1-Eicosatrienoylglycerophosphocholine (Delta 11, 14, 17) [extracellular] ⇌ 1-Eicosatrienoylglycerophosphocholine (Delta 11, 14, 17) [boundary]

417. Exchange of 1-Heptadecanoylglycerophosphocholine
   1-Heptadecanoylglycerophosphocholine [extracellular] ⇌ 1-Heptadecanoylglycerophosphocholine [boundary]

418. Exchange of 1-Linoleoylglycerophosphocholine (Delta 9, 12)
   1-Linoleoylglycerophosphocholine (Delta 9,12) [extracellular] ⇌ 1-Linoleoylglycerophosphocholine (Delta 9,12) [boundary]

419. Exchange of 1-Myristoylglycerophosphocholine
   1-Myristoylglycerophosphocholine [extracellular] ⇌ 1-Myristoylglycerophosphocholine [boundary]

420. Exchange of 1-Pentadecanoylglycerophosphocholine, Sn1-Lpc (15:0)
   1-Pentadecanoylglycerophosphocholine, Sn1-Lpc (15:0) [extracellular] ⇌ 1-Pentadecanoylglycerophosphocholine, Sn1-Lpc (15:0) [boundary]

421. Exchange of 1-Octadeca-Trienoylglycerophosphocholine, Sn1-Lpc (18:3, Delta 9, 12, 15)
   1-Octadeca-Trienoylglycerophosphocholine, Sn1-Lpc (18:3, Delta 9, 12, 15) [extracellular] ⇌ 1-Octadeca-Trienoylglycerophosphocholine, Sn1-Lpc (18:3, Delta 9, 12, 15) [boundary]

422. Exchange of 1-Octadeca-Trienoylglycerophosphocholine, Sn1-Lpc (18:3, Delta 6, 9, 12)
   1-Octadeca-Trienoylglycerophosphocholine, Sn1-Lpc (18:3, Delta 6, 9, 12) [extracellular] ⇌ 1-Octadeca-Trienoylglycerophosphocholine, Sn1-Lpc (18:3, Delta 6, 9, 12) [boundary]

423. Exchange of 1-NoNADecanoylglycerophosphocholine, Sn1-Lpc (19:0)
   1-Nonadecanoylglycerophosphocholine, Sn1-Lpc (19:0) [extracellular] ⇌ 1-Nonadecanoylglycerophosphocholine, Sn1-Lpc (19:0) [boundary]

424. Exchange of 1-Eicosenoylglycerophosphocholine (Delta 11) , Sn1-Lpc (20:1)
   1-Eicosenoylglycerophosphocholine (Delta 11) ,Sn1-Lpc (20:1) [extracellular] ⇌ 1-Eicosenoylglycerophosphocholine (Delta 11) ,Sn1-Lpc (20:1) [boundary]

425. Exchange of 1-Dihomo-Linolenoylglycerophosphocholine (20:3, Delta 8, 11, 14), Lysopc A C20:3
   1-Dihomo-Linolenoylglycerophosphocholine (20:3, Delta 8, 11, 14), Lysopc A C20:3 [extracellular] ⇌ 1-Dihomo-Linolenoylglycerophosphocholine (20:3, Delta 8, 11, 14), Lysopc A C20:3 [boundary]

426. Exchange of 1-Eicosatetraenoylglycerophosphocholine (Delta 8, 11, 14, 17), Sn1-Lpc (20:4)
   1-Eicosatetraenoylglycerophosphocholine (Delta 8, 11, 14, 17), Sn1-Lpc (20:4) [extracellular] ⇌ 1-Eicosatetraenoylglycerophosphocholine (Delta 8, 11, 14, 17), Sn1-Lpc (20:4) [boundary]

427. Exchange of 1-Eicosapentenoylglycerophosphocholine (Delta 5, 8, 11, 14, 17), Sn1-Lpc (20:5)
   1-Eicosapentenoylglycerophosphocholine (Delta 5, 8, 11, 14, 17), Sn1-Lpc (20:5) [extracellular] ⇌ 1-Eicosapentenoylglycerophosphocholine (Delta 5, 8, 11, 14, 17), Sn1-Lpc (20:5) [boundary]

428. Exchange of 1-Docosatetraenoylglycerophosphocholine (Delta 7, 10, 13, 16), Sn1-Lpc (22:4)
   1-Docosatetraenoylglycerophosphocholine (Delta 7, 10, 13, 16), Sn1-Lpc (22:4) [extracellular] ⇌ 1-Docosatetraenoylglycerophosphocholine (Delta 7, 10, 13, 16), Sn1-Lpc (22:4) [boundary]

429. Exchange of 1-Docosapentenoylglycerophosphocholine (Delta 7, 10, 13, 16, 19), Sn1-Lpc (22:5)-W3
   1-Docosapentenoylglycerophosphocholine (Delta 7, 10, 13, 16, 19), Sn1-Lpc (22:5)-W3 [extracellular] ⇌ 1-Docosapentenoylglycerophosphocholine (Delta 7, 10, 13, 16, 19), Sn1-Lpc (22:5)-W3 [boundary]

430. Exchange of 1-Docosapentenoylglycerophosphocholine (Delta 4, 7, 10, 13, 16), Sn1-Lpc (22:5)-W6
   1-Docosapentenoylglycerophosphocholine (Delta 4, 7, 10, 13, 16), Sn1-Lpc (22:5)-W6 [extracellular] ⇌ 1-Docosapentenoylglycerophosphocholine (Delta 4, 7, 10, 13, 16), Sn1-Lpc (22:5)-W6 [boundary]

431. Exchange of 1-Docosahexenoylglycerophosphocholine (Delta 4, 7, 10, 13, 16, 19), Sn1-Lpc (22:6)
   1-Docosahexenoylglycerophosphocholine (Delta 4, 7, 10, 13, 16, 19), Sn1-Lpc (22:6) [extracellular] ⇌ 1-Docosahexenoylglycerophosphocholine (Delta 4, 7, 10, 13, 16, 19), Sn1-Lpc (22:6) [boundary]

432. Exchange of 1-Lignocericylglycerophosphocholine (24:0), Lysopc A C24
   1-Lignocericylglycerophosphocholine (24:0), Lysopc A C24 [extracellular] ⇌ 1-Lignocericylglycerophosphocholine (24:0), Lysopc A C24 [boundary]

433. Exchange of 1-Oleoylglycerophosphocholine (Delta 9)
   1-Oleoylglycerophosphocholine (Delta 9) [extracellular] ⇌ 1-Oleoylglycerophosphocholine (Delta 9) [boundary]

434. Exchange of 1-Palmitoylglycerophosphocholine
   1-Palmitoylglycerophosphocholine [extracellular] ⇌ 1-Palmitoylglycerophosphocholine [boundary]

435. Exchange of 1-Palmitoleoylglycerophosphocholine (Delta 9)
   1-Palmitoleoylglycerophosphocholine (Delta 9) [extracellular] ⇌ 1-Palmitoleoylglycerophosphocholine (Delta 9) [boundary]

436. Exchange of 1-Stearoylglycerophosphocholine
   1-Stearoylglycerophosphocholine [extracellular] ⇌ 1-Stearoylglycerophosphocholine [boundary]

437. Exchange of Erythro-5-Hydroxy-L-Lysinium
   L-hydroxylysine [extracellular] ⇌ L-hydroxylysine [boundary]

438. Exchange of 1-Didecanoylglycerophosphoethanolamine (C12:0 Pe)
   1-Didecanoylglycerophosphoethanolamine (C12:0 Pe) [extracellular] ⇌ 1-Didecanoylglycerophosphoethanolamine (C12:0 Pe) [boundary]

439. Exchange of 1-Tridecanoylglycerophosphoethanolamine (C13:0 Pe)
   1-Tridecanoylglycerophosphoethanolamine (C13:0 Pe) [extracellular] ⇌ 1-Tridecanoylglycerophosphoethanolamine (C13:0 Pe) [boundary]

440. Exchange of 1-Myristoylglycerophosphoethanolamine (C14:0 Pe)
   1-Myristoylglycerophosphoethanolamine (C14:0 Pe) [extracellular] ⇌ 1-Myristoylglycerophosphoethanolamine (C14:0 Pe) [boundary]

441. Exchange of 1-Pentadecanoylglycerophosphoethanolamine (C15:0 Pe)
   1-Pentadecanoylglycerophosphoethanolamine (C15:0 Pe) [extracellular] ⇌ 1-Pentadecanoylglycerophosphoethanolamine (C15:0 Pe) [boundary]

442. Exchange of 1-Hexadecenoylglycerophosphoethanolamine (C16:1 Pe, Delta 9)
   1-Hexadecenoylglycerophosphoethanolamine (C16:1 Pe, Delta 9) [extracellular] ⇌ 1-Hexadecenoylglycerophosphoethanolamine (C16:1 Pe, Delta 9) [boundary]

443. Exchange of 1-Heptadecanoylglycerophosphoethanolamine (C17:0 Pe)
   1-Heptadecanoylglycerophosphoethanolamine (C17:0 Pe) [extracellular] ⇌ 1-Heptadecanoylglycerophosphoethanolamine (C17:0 Pe) [boundary]

444. Exchange of 1-Eicosatrienoylglycerophosphoethanolamine (Delta 11, 14, 17), Lpe (20:3)
   1-Eicosatrienoylglycerophosphoethanolamine (Delta 11, 14, 17), Lpe (20:3) [extracellular] ⇌ 1-Eicosatrienoylglycerophosphoethanolamine (Delta 11, 14, 17), Lpe (20:3) [boundary]

445. Exchange of 1-Docosatetraenoyglycerophosphoethanolamine (22:4, Delta 7, 10, 13, 16)
   1-Docosatetraenoyglycerophosphoethanolamine (22:4, Delta 7, 10, 13, 16) [extracellular] ⇌ 1-Docosatetraenoyglycerophosphoethanolamine (22:4, Delta 7, 10, 13, 16) [boundary]

446. Exchange of 1-Docosahexenoylglyceroethanolamine (Delta 4, 7, 10, 13, 16, 19), Lpe (22:6)
   1-Docosahexenoylglyceroethanolamine (Delta 4, 7, 10, 13, 16, 19), Lpe (22:6) [extracellular] ⇌ 1-Docosahexenoylglyceroethanolamine (Delta 4, 7, 10, 13, 16, 19), Lpe (22:6) [boundary]

447. Exchange of 2-Linoleoylglycerophosphoethanolamine
   2-Linoleoylglycerophosphoethanolamine [extracellular] ⇌ 2-Linoleoylglycerophosphoethanolamine [boundary]

448. Exchange of 1-Arachidonoyl-Sn-Glycero-3-Phosphoethanolamine
   1-Arachidonoyl-Sn-Glycero-3-Phosphoethanolamine [extracellular] ⇌ 1-Arachidonoyl-Sn-Glycero-3-Phosphoethanolamine [boundary]

449. Exchange of 1-Dihomo-Linolenoylglycerophosphoethanolamine (20:3, Delta 8, 11, 14)
   1-Dihomo-Linolenoylglycerophosphoethanolamine (20:3, Delta 8, 11, 14) [extracellular] ⇌ 1-Dihomo-Linolenoylglycerophosphoethanolamine (20:3, Delta 8, 11, 14) [boundary]

450. Exchange of 1-Linoleoylglycerophosphoethanolamine (Delta 9, 12)
   1-Linoleoylglycerophosphoethanolamine (Delta 9,12) [extracellular] ⇌ 1-Linoleoylglycerophosphoethanolamine (Delta 9,12) [boundary]

451. Exchange of Pentadecanoyl Thanolamide (C15:0)
   Pentadecanoyl Thanolamide (C15:0) [extracellular] ⇌ Pentadecanoyl Thanolamide (C15:0) [boundary]

452. Exchange of 1-Oleoylglycerophosphoethanolamine (Delta 9)
   1-Oleoylglycerophosphoethanolamine (Delta 9) [extracellular] ⇌ 1-Oleoylglycerophosphoethanolamine (Delta 9) [boundary]

453. Exchange of 1-Palmitoylglycerophosphoethanolamine
   1-Palmitoylglycerophosphoethanolamine [extracellular] ⇌ 1-Palmitoylglycerophosphoethanolamine [boundary]

454. Exchange of 1-Stearoylglycerophosphoethanolamine
   1-Stearoylglycerophosphoethanolamine [extracellular] ⇌ 1-Stearoylglycerophosphoethanolamine [boundary]

455. Exchange of Palmitoylethanolamide
   Palmitoylethanolamide [extracellular] ⇌ Palmitoylethanolamide [boundary]

456. Exchange of Sphingomyelin (D18:0/24:1)
   Sm (D18:0/24:1), Sphingomyelin [extracellular] ⇌ Sm (D18:0/24:1), Sphingomyelin [boundary]

457. Exchange of Sphingomyelin (D18:1/14:0)
   Sm (D18:1/14:0), Sphingomyelin [extracellular] ⇌ Sm (D18:1/14:0), Sphingomyelin [boundary]

458. Exchange of Sphingomyelin (D18:1/15:0)
   Sm (D18:1/15:0), Sphingomyelin [extracellular] ⇌ Sm (D18:1/15:0), Sphingomyelin [boundary]

459. Exchange of Sphingomyelin (D18:1/16:0)
   Sm (D18:1/16:0), Sphingomyelin [extracellular] ⇌ Sm (D18:1/16:0), Sphingomyelin [boundary]

460. Exchange of Sphingomyelin (D18:1/16:1)
   Sm (D18:1/16:1), Sphingomyelin [extracellular] ⇌ Sm (D18:1/16:1), Sphingomyelin [boundary]

461. Exchange of Sphingomyelin (D18:1/17:0)
   Sm (D18:1/17:0), Sphingomyelin [extracellular] ⇌ Sm (D18:1/17:0), Sphingomyelin [boundary]

462. Exchange of Sphingomyelin (D18:1/18:0)
   Sm (D18:1/18:0), Sphingomyelin [extracellular] ⇌ Sm (D18:1/18:0), Sphingomyelin [boundary]

463. Exchange of Sphingomyelin (D18:1/18:1)
   Sm (D18:1/18:1), Sphingomyelin [extracellular] ⇌ Sm (D18:1/18:1), Sphingomyelin [boundary]

464. Exchange of Sphingomyelin (D18:1/20:0)
   Sm (D18:1/20:0), Sphingomyelin [extracellular] ⇌ Sm (D18:1/20:0), Sphingomyelin [boundary]

465. Exchange of Sphingomyelin (D18:1/20:1)
   Sm (D18:1/20:1), Sphingomyelin [extracellular] ⇌ Sm (D18:1/20:1), Sphingomyelin [boundary]

466. Exchange of Sphingomyelin (D18:1/21:0)
   Sm (D18:1/21:0), Sphingomyelin [extracellular] ⇌ Sm (D18:1/21:0), Sphingomyelin [boundary]

467. Exchange of Sphingomyelin (D18:1/22:0)
   Sm (D18:1/22:0), Sphingomyelin [extracellular] ⇌ Sm (D18:1/22:0), Sphingomyelin [boundary]

468. Exchange of Sphingomyelin (D18:1/22:1)
   Sm (D18:1/22:1), Sphingomyelin [extracellular] ⇌ Sm (D18:1/22:1), Sphingomyelin [boundary]

469. Exchange of Sphingomyelin (D18:1/23:0)
   Sm (D18:1/23:0), Sphingomyelin [extracellular] ⇌ Sm (D18:1/23:0), Sphingomyelin [boundary]

470. Exchange of Sphingomyelin (D18:0/24:0)
   Sm (D18:0/24:0), Sphingomyelin [extracellular] ⇌ Sm (D18:0/24:0), Sphingomyelin [boundary]

471. Exchange of Sphingomyelin (D18:0/25:0)
   Sm (D18:0/25:0), Sphingomyelin [extracellular] ⇌ Sm (D18:0/25:0), Sphingomyelin [boundary]

472. Exchange of Stearoyl Ethanolamide
   Stearoyl Ethanolamide [extracellular] ⇌ Stearoyl Ethanolamide [boundary]

473. Exchange of C14:0-Ethanolamide, Tetradecanoyl Ethanolamide
   C14:0-Ethanolamide, Tetradecanoyl Ethanolamide [extracellular] ⇌ C14:0-Ethanolamide, Tetradecanoyl Ethanolamide [boundary]

474. Exchange of Tridecanoyl Thanolamide (C13:0)
   Tridecanoyl Thanolamide (C13:0) [extracellular] ⇌ Tridecanoyl Thanolamide (C13:0) [boundary]

475. Exchange of Urocanate
   urocanate [extracellular] ⇌ urocanate [boundary]

476. Exchange of 1-Vaccenoyl-Cholesterol, Cholesterol-Ester (18:1, Delta 11)
   1-Vaccenoyl-Cholesterol, Cholesterol-Ester (18:1, Delta 11) [extracellular] ⇌ 1-Vaccenoyl-Cholesterol, Cholesterol-Ester (18:1, Delta 11) [boundary]

477. Exchange of 1-Linoleoyl-Cholesterol, Cholesterol-Ester (18:2, Delta 9, 12)
   1-Linoleoyl-Cholesterol, Cholesterol-Ester (18:2, Delta 9, 12) [extracellular] ⇌ 1-Linoleoyl-Cholesterol, Cholesterol-Ester (18:2, Delta 9, 12) [boundary]

478. Exchange of 1-Gamma-Linolenoyl-Cholesterol, Cholesterol-Ester (18:3, Delta 6, 9, 12)
   1-Gamma-Linolenoyl-Cholesterol, Cholesterol-Ester (18:3, Delta 6, 9, 12) [extracellular] ⇌ 1-Gamma-Linolenoyl-Cholesterol, Cholesterol-Ester (18:3, Delta 6, 9, 12) [boundary]

479. Exchange of Cholesteryl Arachidonate, Cholesterol-Ester (20:4, Delta 5, 8, 11, 14)
   Cholesteryl Arachidonate, Cholesterol-Ester (20:4, Delta 5,8,11,14) [extracellular] ⇌ Cholesteryl Arachidonate, Cholesterol-Ester (20:4, Delta 5,8,11,14) [boundary]

480. Exchange of 1-Timnodnoyl-Cholesterol, Cholesterol-Ester (20:5, Delta 5, 8, 11, 14, 17)
   1-Timnodnoyl-Cholesterol, Cholesterol-Ester (20:5, Delta 5,8,11,14,17) [extracellular] ⇌ 1-Timnodnoyl-Cholesterol, Cholesterol-Ester (20:5, Delta 5,8,11,14,17) [boundary]

481. Exchange of Cholesteryl Docosahexanoate, Cholesterol-Ester (22:6, Delta 4, 7, 10, 13, 16, 19)
   Cholesteryl Docosahexanoate, Cholesterol-Ester (22:6, Delta 4,7,10,13,16,19) [extracellular] ⇌ Cholesteryl Docosahexanoate, Cholesterol-Ester (22:6, Delta 4,7,10,13,16,19) [boundary]

482. Exchange of 11-Cis-Eicosenoate
   cis-gondoic acid [extracellular] ⇌ cis-gondoic acid [boundary]

483. Exchange of Laurate
   lauric acid [extracellular] ⇌ lauric acid [boundary]

484. Exchange of Tetradecenoate (N-C14:1)
   (9E)-tetradecenoic acid [extracellular] ⇌ (9E)-tetradecenoic acid [boundary]

485. Demand for Potassium
   K+ [cytosol] → K+ [boundary]
   Evidence: PMID 11015618 Closed in the default model.

486. Exchange of Hippurate (Benzoylglycinate)
   hippurate [extracellular] ⇌ hippurate [boundary]

487. Demand for ITP, Nuclear
   ITP [nucleus] → ITP [boundary] Closed in the default model.

488. Exchange of Sphingomyelin
   SM pool [extracellular] ⇌ SM pool [boundary]

489. Demand for Phosphatidylethanolamine
   PE-LD pool [cytosol] → PE-LD pool [boundary] Closed in the default model.

490. Demand for 2-Oxoglutarate
   AKG [cytosol] → AKG [boundary] Closed in the default model.

491. Demand for Formate
   formate [cytosol] → formate [boundary] Closed in the default model.

492. Demand for 1D-Myo-Inositol 1,3,4,5-Tetrakisphosphate
   1D-myo-inositol-1,3,4,5-tetrakisphosphate [cytosol] → 1D-myo-inositol-1,3,4,5-tetrakisphosphate [boundary] Closed in the default model.

493. Demand for 1D-Myo-Inositol 1,3,4-Trisphosphate
   1D-myo-inositol-1,3,4-trisphosphate [cytosol] → 1D-myo-inositol-1,3,4-trisphosphate [boundary] Closed in the default model.

494. Demand for 1D-Myo-Inositol 1,4,5-Trisphosphate
   D-myo-inositol-1,4,5-trisphosphate [cytosol] → D-myo-inositol-1,4,5-trisphosphate [boundary] Closed in the default model.

495. Demand for (1R,2R,3R,4R,5R,6S)-2,3,5,6-Tetrahydroxy-4-(Phosphonatooxy)Cyclohexyl Phosphate
   1D-myo-inositol-1,4-bisphosphate [cytosol] → 1D-myo-inositol-1,4-bisphosphate [boundary] Closed in the default model.

496. Demand for Phosphatidylcholine
   PC-LD pool [cytosol] → PC-LD pool [boundary] Closed in the default model.

497. Exchange of N-Acetylgalactosamine
   N-acetylgalactosamine [extracellular] ⇌ N-acetylgalactosamine [boundary]

498. Exchange of N-Acetylneuraminate
   N-acetylneuraminate [extracellular] ⇌ N-acetylneuraminate [boundary]

499. Exchange of Phosphatidate
   phosphatidate-LD-TAG pool [extracellular] ⇌ phosphatidate-LD-TAG pool [boundary]

500. Demand for N-Acetylmethionine
   N-acetylmethionine [cytosol] → N-acetylmethionine [boundary] Closed in the default model.

501. sink_11_cis_retfa[c]
   fatty acid-retinol pool [cytosol] → fatty acid-retinol pool [boundary] Closed in the default model.

502. Sink for Chenodeoxycholate
   Chenodeoxycholate [cytosol] → Chenodeoxycholate [boundary] Closed in the default model.

503. Sink for Lithocholate
   lithocholate [cytosol] → lithocholate [boundary] Closed in the default model.

504. Sink for Ursodeoxycholate
   ursodeoxycholate [cytosol] → ursodeoxycholate [boundary] Closed in the default model.

505. Sink for Tauroursodeoxycholate
   tauroursodeoxycholate [cytosol] → tauroursodeoxycholate [boundary] Closed in the default model.

506. Sink for Glycoursodeoxycholate
   glycoursodeoxycholate [cytosol] → glycoursodeoxycholate [boundary] Closed in the default model.

507. Sink for Sulfotaurolithocholate
   sulfotaurolithocholate [cytosol] → sulfotaurolithocholate [boundary] Closed in the default model.

508. Sink for Sulfochenodeoxycholate
   sulfochenodeoxycholate [cytosol] → sulfochenodeoxycholate [boundary] Closed in the default model.

509. Sink for Tyr-194 Of Apo-Glycogenin Protein (Primer For Glycogen Synthesis)
   Tyr-194 Of Apo-Glycogenin Protein (Primer For Glycogen Synthesis) [cytosol] → Tyr-194 Of Apo-Glycogenin Protein (Primer For Glycogen Synthesis) [boundary] Closed in the default model.

510. sink_avite1[c]
   alpha-tocopherol [cytosol] → alpha-tocopherol [boundary] Closed in the default model.

511. sink_btn[c]
   biotin [cytosol] → biotin [boundary] Closed in the default model.

512. sink_c226coa[c]
   (4Z,7Z,10Z,13Z,16Z,19Z)-docosahexaenoyl-CoA [cytosol] → (4Z,7Z,10Z,13Z,16Z,19Z)-docosahexaenoyl-CoA [boundary] Closed in the default model.

513. sink_chol[c]
   choline [cytosol] → choline [boundary] Closed in the default model.

514. Sink for Cholate
   cholate [cytosol] → cholate [boundary] Closed in the default model.

515. sink_coa[c]
   CoA [cytosol] → CoA [boundary] Closed in the default model.

516. Sink for Cervonic Acid, C22:6 N-3
   DHA [cytosol] → DHA [boundary] Closed in the default model.

517. Sink for Glycochenodeoxycholate
   glycochenodeoxycholate [cytosol] → glycochenodeoxycholate [boundary] Closed in the default model.

518. sink_doco13ecoa[c]
   13-Docosenoyl Coenzyme A [cytosol] → 13-Docosenoyl Coenzyme A [boundary] Closed in the default model.

519. sink_fad[c]
   FAD [cytosol] → FAD [boundary] Closed in the default model.

520. Sink for Glycocholate
   glycocholate [cytosol] → glycocholate [boundary] Closed in the default model.

521. sink_glygn2[c]
   glycogenin G4G7 [cytosol] → glycogenin G4G7 [boundary] Closed in the default model.

522. sink_hdca[c]
   palmitate [cytosol] → palmitate [boundary] Closed in the default model.

523. sink_lnlc[c]
   linoleate [cytosol] → linoleate [boundary] Closed in the default model.

524. sink_lnlccoa[c]
   linoleoyl-CoA [cytosol] → linoleoyl-CoA [boundary] Closed in the default model.

525. sink_lnlncacoa[c]
   linolenoyl-CoA [cytosol] → linolenoyl-CoA [boundary] Closed in the default model.

526. sink_lnlncgcoa[c]
   gamma-linolenoyl-CoA [cytosol] → gamma-linolenoyl-CoA [boundary] Closed in the default model.

527. sink_nad[c]
   NAD+ [cytosol] → NAD+ [boundary] Closed in the default model.

528. sink_nadp[c]
   NADP+ [cytosol] → NADP+ [boundary] Closed in the default model.

529. sink_odecoa[c]
   oleoyl-CoA [cytosol] → oleoyl-CoA [boundary] Closed in the default model.

530. sink_pmtcoa[c]
   palmitoyl-CoA [cytosol] → palmitoyl-CoA [boundary] Closed in the default model.

531. sink_pydam[c]
   pyridoxamine [cytosol] → pyridoxamine [boundary] Closed in the default model.

532. sink_pydx[c]
   pyridoxal [cytosol] → pyridoxal [boundary] Closed in the default model.

533. sink_pydxn[c]
   pyridoxine [cytosol] → pyridoxine [boundary] Closed in the default model.

534. sink_retfa[c]
   Fatty Acid Retinol [cytosol] → Fatty Acid Retinol [boundary] Closed in the default model.

535. sink_retinol[c]
   retinol [cytosol] → retinol [boundary] Closed in the default model.

536. sink_stcoa[c]
   stearoyl-CoA [cytosol] → stearoyl-CoA [boundary] Closed in the default model.

537. Sink for Taurocholate
   taurocholate [cytosol] → taurocholate [boundary] Closed in the default model.

538. Sink for Taurochenodeoxycholate
   taurochenodeoxycholate [cytosol] → taurochenodeoxycholate [boundary] Closed in the default model.

539. Sink for Taurodeoxycholic Acid
   taurodeoxycholate [cytosol] → taurodeoxycholate [boundary] Closed in the default model.

540. sink_thf[c]
   THF [cytosol] → THF [boundary] Closed in the default model.

541. sink_thmpp[c]
   thiamin-PP [cytosol] → thiamin-PP [boundary] Closed in the default model.

542. sink_thmtp[c]
   thiamin-PPP [cytosol] → thiamin-PPP [boundary] Closed in the default model.

543. sink_tmndnc[c]
   EPA [cytosol] → EPA [boundary] Closed in the default model.

544. sink_tmndnccoa[c]
   (5Z,8Z,11Z,14Z,17Z)-eicosapentaenoyl-CoA [cytosol] → (5Z,8Z,11Z,14Z,17Z)-eicosapentaenoyl-CoA [boundary] Closed in the default model.

545. sink_vitd3[c]
   vitamin D3 [cytosol] → vitamin D3 [boundary] Closed in the default model.

546. Exchange of 3Alpha, 7Alpha-Dihydroxy-5Beta-Cholestanate
   3alpha,7alpha-dihydroxy-5beta-cholestanate [extracellular] ⇌ 3alpha,7alpha-dihydroxy-5beta-cholestanate [boundary]

547. Sink for 3Alpha, 7Alpha-Dihydroxy-5Beta-Cholestanate
   3alpha,7alpha-dihydroxy-5beta-cholestanate [cytosol] → 3alpha,7alpha-dihydroxy-5beta-cholestanate [boundary] Closed in the default model.

548. Exchange of 3Alpha, 7Alpha, 12Alpha-Trihydroxy-5Beta-Cholestanoate
   3alpha,7alpha,12alpha-trihydroxy-5beta-cholestanate [extracellular] ⇌ 3alpha,7alpha,12alpha-trihydroxy-5beta-cholestanate [boundary]

549. Sink for 3Alpha, 7Alpha, 12Alpha-Trihydroxy-5Beta-Cholestanoate
   3alpha,7alpha,12alpha-trihydroxy-5beta-cholestanate [cytosol] → 3alpha,7alpha,12alpha-trihydroxy-5beta-cholestanate [boundary] Closed in the default model.

550. Exchange of 5Beta-Cholestane-3Alpha, 7Alpha, 26-Triol
   5beta-cholestane-3alpha,7alpha,26-triol [extracellular] ⇌ 5beta-cholestane-3alpha,7alpha,26-triol [boundary]

551. Sink for 5Beta-Cholestane-3Alpha, 7Alpha, 26-Triol
   5beta-cholestane-3alpha,7alpha,26-triol [cytosol] → 5beta-cholestane-3alpha,7alpha,26-triol [boundary] Closed in the default model.

552. Exchange of 7Alpha-Hydroxycholest-4-En-3-One
   7alpha-hydroxycholest-4-en-3-one [extracellular] ⇌ 7alpha-hydroxycholest-4-en-3-one [boundary]

553. Sink for 7Alpha-Hydroxycholest-4-En-3-One
   7alpha-hydroxycholest-4-en-3-one [cytosol] → 7alpha-hydroxycholest-4-en-3-one [boundary] Closed in the default model.

554. Exchange of 7Alpha, 12Alpha-Dihydroxycholest-4-En-3-One
   7alpha,12alpha-dihydroxycholest-4-en-3-one [extracellular] ⇌ 7alpha,12alpha-dihydroxycholest-4-en-3-one [boundary]

555. Sink for 7Alpha, 12Alpha-Dihydroxycholest-4-En-3-One
   7alpha,12alpha-dihydroxycholest-4-en-3-one [cytosol] → 7alpha,12alpha-dihydroxycholest-4-en-3-one [boundary] Closed in the default model.